Pantoea.dispersa_24_model (LanCong07/maize): Pyruvate metabolism
Organism: Pantoea dispersa
4 reactions.
The model file names no subsystems; reactions are grouped by the subsystem or pathway that their identifiers have in BiGG, VMH, KEGG or MetaCyc, so a group may be only a fragment of its pathway.

1. AADb
   Acetate + ATP <-> Acetyl-adenylate + Diphosphate  (cytosol)

2. AADa
   Acetyl-adenylate + CoA <-> Acetyl-CoA + AMP  (cytosol)

3. Succinyl-CoA:acetate CoA transferase, EC 2.8.3.18
   Acetate + Succinyl-CoA <-> Acetyl-CoA + Succinate  (cytosol)
   Rhea 35711, 35712; KEGG R10343; MetaNetX MNXR104636

4. Pyruvate flavodoxin oxidoreductase, EC 1.2.7.-, 1.2.7.1
   CoA + Flavodoxin (oxidized) - obsolete + H+ + Pyruvate -> Acetyl-CoA + CO2 + Flavodoxin (reduced) - obsolete  (cytosol)
   KEGG R10866; MetaNetX MNXR102515